FSW8-bin-1 (celawson87/reverseEcology): Transport
Organism: an organism or community that the file does not name
5 reactions and 26 genes.
The model file names no subsystems; reactions are grouped by the subsystem or pathway that their identifiers have in BiGG, VMH, KEGG or MetaCyc, so a group may be only a fragment of its pathway.

reaction | equation | compartment | EC | gene rule | PMID
rxn10125_c: NAD(P) transhydrogenase | NADH [cytosol] + NADP [cytosol] + 2 H+ [extracellular] ⇌ NAD [cytosol] + NADPH [cytosol] + 2 H+ [cytosol] | several | 1.6.1.1 | (FSW8-bin-1_CDS_2064 or FSW8-bin-1_CDS_2065) and FSW8-bin-1_CDS_2063 | -
rxn10113_c: cytochrome oxidase bo3 (ubiquinol-8: 2.5 protons) | 0.5 O2 [cytosol] + 2.5 H+ [cytosol] + Ubiquinol-8 [cytosol] → H2O [cytosol] + 2.5 H+ [extracellular] + Ubiquinone-8 [cytosol] | several | - | FSW8-bin-1_CDS_2511 and (FSW8-bin-1_CDS_2512 or FSW8-bin-1_CDS_2300 or FSW8-bin-1_CDS_2301) | -
rxn10122_c: NADH dehydrogenase (ubiquinone-8 & 3.5 protons) | NADH [cytosol] + 4.5 H+ [cytosol] + Ubiquinone-8 [cytosol] ⇌ NAD [cytosol] + 3.5 H+ [extracellular] + Ubiquinol-8 [cytosol] | several | 1.6.5.3 | FSW8-bin-1_CDS_2494 and FSW8-bin-1_CDS_2489 and FSW8-bin-1_CDS_2492 and FSW8-bin-1_CDS_2499 and FSW8-bin-1_CDS_2488 and FSW8-bin-1_CDS_2495 and FSW8-bin-1_CDS_2496 and FSW8-bin-1_CDS_2498 and FSW8-bin-1_CDS_2497 and FSW8-bin-1_CDS_2491 and FSW8-bin-1_CDS_2490 and FSW8-bin-1_CDS_2500 and FSW8-bin-1_CDS_2493 and FSW8-bin-1_CDS_2501 | -
rxn10806_c: cytochrome oxidase bd (menaquinol-8: 2 protons) | 0.5 O2 [cytosol] + 2 H+ [cytosol] + Menaquinol 8 [cytosol] → H2O [cytosol] + 2 H+ [extracellular] + Menaquinone 8 [cytosol] | several | - | (FSW8-bin-1_CDS_2512 or FSW8-bin-1_CDS_2301 or FSW8-bin-1_CDS_2300) or FSW8-bin-1_CDS_2511 | -
rxn10043_c: cytochrome-c oxidase (H+/e- = 2) | 0.5 O2 [cytosol] + 6 H+ [cytosol] + 2 Cytochrome c2+ [cytosol] ⇌ H2O [cytosol] + 4 H+ [extracellular] + 2 Cytochrome c3+ [cytosol] | several | 1.9.3.1 | (FSW8-bin-1_CDS_2834 or FSW8-bin-1_CDS_2078) and (FSW8-bin-1_CDS_2077 or FSW8-bin-1_CDS_2833) and FSW8-bin-1_CDS_2509 | -

Genes: FSW8-bin-1_CDS_2064, FSW8-bin-1_CDS_2065, FSW8-bin-1_CDS_2063, FSW8-bin-1_CDS_2511, FSW8-bin-1_CDS_2512, FSW8-bin-1_CDS_2300, FSW8-bin-1_CDS_2301, FSW8-bin-1_CDS_2494, FSW8-bin-1_CDS_2489, FSW8-bin-1_CDS_2492, FSW8-bin-1_CDS_2499, FSW8-bin-1_CDS_2488, FSW8-bin-1_CDS_2495, FSW8-bin-1_CDS_2496, FSW8-bin-1_CDS_2498, FSW8-bin-1_CDS_2497, FSW8-bin-1_CDS_2491, FSW8-bin-1_CDS_2490, FSW8-bin-1_CDS_2500, FSW8-bin-1_CDS_2493, FSW8-bin-1_CDS_2501, FSW8-bin-1_CDS_2834, FSW8-bin-1_CDS_2078, FSW8-bin-1_CDS_2077, FSW8-bin-1_CDS_2833, FSW8-bin-1_CDS_2509